One subsystem of 1408268.58 (emmamglass/PATHGENN), a genome-scale metabolic model of Corynebacterium ulcerans FRC58: 17 reactions and 9 genes.
The model file names no subsystems; reactions are grouped by the subsystem or pathway that their identifiers have in BiGG, VMH, KEGG or MetaCyc, so a group may be only a fragment of its pathway.
Gene identifiers with a prefix, such as cul:CULC22_00952, appear to be sequence matches in KEGG and can belong to other species.

- 2 Pyruvate + H+ -> CO2 + (2S)-2-hydroxy-2-methyl-3-oxobutanoate in the cytosol. (S)-2-acetolactate pyruvate-lyase (carboxylating) (EC 2.2.1.6, 4.1.3.18), encoded by cul:CULC22_00952 or cul:CULC22_00953.
- NADPH + H+ + (2S)-2-hydroxy-2-methyl-3-oxobutanoate <-> NADP + (2R)-2,3-dihydroxy-3-methylbutanoate in the cytosol. (R)-2,3-Dihydroxy-3-methylbutanoate:NADP+ oxidoreductase (isomerizing) (EC 1.1.1.86), encoded by cuc:CULC809_00939.
- (2R)-2,3-dihydroxy-3-methylbutanoate -> H2O + 3-Methyl-2-oxobutanoate in the cytosol. (R)-2,3-Dihydroxy-3-methylbutanoate hydro-lyase (EC 4.2.1.9), encoded by cue:CULC0102_1048.
- 3-Methyl-2-oxobutanoate + H2O + Acetyl-CoA -> 2-Isopropylmalate + CoA + H+ in the cytosol. 2-Isopropylmalate Synthase (EC 2.3.3.13, 4.1.3.12), encoded by cue:CULC0102_0248.
- 2-Isopropylmalate <-> H2O + 2-Isopropylmaleate in the cytosol. Isopropylmalate Isomerase (EC 4.2.1.33), encoded by cue:CULC0102_1086 or cuz:Cul05146_1038.
- 3-Isopropylmalate <-> 2-Isopropylmaleate + H2O in the cytosol. Isopropylmalate Isomerase (EC 4.2.1.33), encoded by cue:CULC0102_1086 or cuz:Cul05146_1038.
- Pyruvate + L-Valine <-> L-Alanine + 3-Methyl-2-oxobutanoate in the cytosol. Valine--Pyruvate Aminotransferase (EC 2.6.1.66), encoded by cue:CULC0102_2146.
- (2S)-2-hydroxy-2-methyl-3-oxobutanoate <-> 2-Oxo-3-hydroxyisovalerate in the cytosol. (S)-2-Acetolactate methylmutase (EC 1.1.1.86, 5.4.99.3), encoded by cuc:CULC809_00939.
- NADP + 2,3-Dihydroxy-isovalerate <-> NADPH + H+ + 2-Oxo-3-hydroxyisovalerate in the cytosol. (R)-2,3-Dihydroxy-3-methylbutanoate:NADP+ oxidoreductase (EC 1.1.1.86), encoded by cuc:CULC809_00939.
- 2,3-Dihydroxy-3-methylvalerate -> 3MOP + H2O in the cytosol. Dihydroxy-Acid Dehydratase (EC 4.2.1.9), encoded by cue:CULC0102_1048.
- D-Citramalate <-> H2O + Citraconate in the cytosol. (R)-2-Methylmalate Hydro-Lyase (EC 4.2.1.35), encoded by cue:CULC0102_1086 or cuz:Cul05146_1038.
- Citraconate + H2O <-> D-erythro-3-Methylmalate in the cytosol. 2-methylmaleate hydratase, encoded by cue:CULC0102_1086 or cuz:Cul05146_1038.
- NAD + D-erythro-3-Methylmalate -> NADH + CO2 + 2-Oxobutyrate in the cytosol. (2R,3S)-3-methylmalate:NAD+ oxidoreductase (EC 1.1.1.85), encoded by cue:CULC0102_1060.
- Pyruvate + H+ + 2-Oxobutyrate <-> CO2 + 2-Aceto-2-hydroxybutanoate in the cytosol. Acetolactate Synthase (EC 2.2.1.6), encoded by cul:CULC22_00952 or cul:CULC22_00953.
- 2-Aceto-2-hydroxybutanoate <-> (R)-3-Hydroxy-3-methyl-2-oxopentanoate in the cytosol. (S)-2-Aceto-2-hydroxybutanoate:NADP+ oxidoreductase (isomerizing) (EC 1.1.1.86, 5.4.99.3), encoded by cuc:CULC809_00939.
- NADP + 2,3-Dihydroxy-3-methylvalerate <-> NADPH + H+ + (R)-3-Hydroxy-3-methyl-2-oxopentanoate in the cytosol. (R)-2,3-Dihydroxy-3-methylpentanoate:NADP+ oxidoreductase (EC 1.1.1.86), encoded by cuc:CULC809_00939.
- NAD + 3-Isopropylmalate <-> 2-isopropyl-3-oxosuccinate + NADH + H+ in the cytosol. (2R,3S)-3-isopropylmalate:NAD+ oxidoreductase (EC 1.1.1.85), encoded by cue:CULC0102_1060.

Genes: cul:CULC22_00952, cul:CULC22_00953, cue:CULC0102_0248, cue:CULC0102_1048, cue:CULC0102_1086, cuz:Cul05146_1038, cue:CULC0102_2146, cue:CULC0102_1060, cuc:CULC809_00939

Subsystem: Valine, leucine and isoleucine biosynthesis